# Cardiolipin Biosynthesis CL(13:0/a-15:0/16:0/18:0) (PW272629)

Organism: Mus musculus
Category: Metabolic
Propagated by homology from PW198139

## Description
Cardiolipin (CL) is an important component of the inner mitochondrial membrane where it constitutes about 20% of the total lipid composition. It is essential for the optimal function of numerous enzymes that are involved in mitochondrial energy metabolism (Wikipedia). Cardiolipin biosynthesis occurs mainly in the mitochondria, but there also exists an alternative synthesis route for CDP-diacylglycerol that takes place in the endoplasmic reticulum. This second route may supplement this pathway. All membrane-localized enzymes are coloured dark green in the image. First, dihydroxyacetone phosphate (or glycerone phosphate) from glycolysis is used by the cytosolic enzyme glycerol-3-phosphate dehydrogenase [NAD(+)] to synthesize sn-glycerol 3-phosphate. Second, the mitochondrial outer membrane enzyme glycerol-3-phosphate acyltransferase esterifies an acyl-group to the sn-1 position of sn-glycerol 3-phosphate to form 1-acyl-sn-glycerol 3-phosphate (lysophosphatidic acid or LPA). Third, the enzyme 1-acyl-sn-glycerol-3-phosphate acyltransferase converts LPA into phosphatidic acid (PA or 1,2-diacyl-sn-glycerol 3-phosphate) by esterifying an acyl-group to the sn-2 position of the glycerol backbone. PA is then transferred to the inner mitochondrial membrane to continue cardiolipin synthesis. Fourth, magnesium-dependent phosphatidate cytidylyltransferase catalyzes the conversion of PA into CDP-diacylglycerol. Fifth, CDP-diacylglycerol--glycerol-3-phosphate 3-phosphatidyltransferase synthesizes phosphatidylglycerophosphate (PGP). Sixth, phosphatidylglycerophosphatase and protein-tyrosine phosphatase dephosphorylates PGP to form phosphatidylglycerol (PG). Last, cardiolipin synthase catalyzes the synthesis of cardiolipin by transferring a phosphatidyl group from a second CDP-diacylglycerol to PG. It requires a divalent metal cation cofactor.

## Reactions among these elements
1. Dihydroxyacetone phosphate + NADH => Glycerol 3-phosphate + NAD; catalyst: Glycerol-3-phosphate dehydrogenase [NAD(+)], cytoplasmic (Gpd1)

## Proteins
Glycerol-3-phosphate dehydrogenase [NAD(+)], cytoplasmic (Gpd1, P13707); Glycerol-3-phosphate dehydrogenase [NAD(+)], cytoplasmic (Gpd1, Q5DTS5); 1-Acyl-sn-glycerol-3-phosphate acyltransferase epsilon (Agpat5, Q9D1E8); 1-acyl-sn-glycerol-3-phosphate acyltransferase epsilon (Agpat5, Q8CGN6); Phosphatidate cytidylyltransferase 2 (Cds2, Q99L43); Phosphatidate cytidylyltransferase 2 (Cds2, Q6NSU1); CDP-diacylglycerol--glycerol-3-phosphate 3-phosphatidyltransferase, mitochondrial (Pgs1, Q8BHF7); CDP-diacylglycerol--glycerol-3-phosphate 3-phosphatidyltransferase, mitochondrial (Pgs1, Q8R4R7); Phosphatidylglycerophosphatase and protein-tyrosine phosphatase 1 (Ptpmt1, Q66GT5); Phosphatidylglycerophosphatase and protein-tyrosine phosphatase 1 (Ptpmt1, Q9D622); Glycerol-3-phosphate acyltransferase; Cardiolipin synthase

## Genes in the diagram
Gpam, Crls1

## Metabolites
Anteisopentadecanoyl-CoA; CDP-DG(16:0/18:0); Coenzyme A; Cytidine monophosphate; Cytidine triphosphate; Dihydroxyacetone phosphate; Glycerol 3-phosphate; Hydrogen Ion; NAD; NADH; PG(16:0/16:0); Phosphate; Pyrophosphate; Tridecanoyl-CoA; Water